1235835.0 (lanl/friendlyNets): Biotin metabolism
Organism: Anaerotruncus sp. G3(2012)
6 reactions and 2 genes.
The model file names no subsystems; reactions are grouped by the subsystem or pathway that their identifiers have in BiGG, VMH, KEGG or MetaCyc, so a group may be only a fragment of its pathway.

1. Biotin:CoA ligase (AMP-forming), EC 6.2.1.11, 6.3.4.10, 6.3.4.11
   BIOT + ATP -> PPi + Biotinyl-5-AMP  (cytosol)
   Genes: EOS62706.1 or EOS64405.1

2. Biotinyl-5'-AMP:apo-[carboxylase] ligase (AMP-forming), EC 6.3.4.10, 6.3.4.11, 6.3.4.15
   Biotinyl-5-AMP + Apo-[carboxylase] <-> AMP + H+ + Holo-[carboxylase]  (cytosol)
   Genes: EOS62706.1 or EOS64405.1

3. pimelyl-[acyl-carrier protein] methyl ester hydrolase, EC 3.1.1.85
   O-[S-(6-methoxycarbonylhexanoyl)pantetheine-4'-phosphoryl]-L-serine(1-) residue + H2O -> Methanol + 7-Hydroxy-7-oxoheptanoyl-[acyl-carrier protein]  (cytosol)

4. RXN-11484, EC 2.3.1.47
   L-Alanine + H+ + 7-Hydroxy-7-oxoheptanoyl-[acyl-carrier protein] -> CO2 + 8-Amino-7-oxononanoate + ACP  (cytosol)

5. S-Adenosyl-L-methionine:8-amino-7-oxononanoate aminotransferase, EC 2.6.1.62
   8-Amino-7-oxononanoate + S-Adenosyl-L-methionine -> 7-8-Diaminononanoate + S-Adenosyl-4-methylthio-2-oxobutanoate  (cytosol)

6. 7,8-Diaminononanoate:carbon-dioxide cyclo-ligase, EC 6.3.3.3
   ATP + CO2 + 7-8-Diaminononanoate -> ADP + Phosphate + 3 H+ + Dethiobiotin  (cytosol)

Genes: EOS62706.1, EOS64405.1